One subsystem of AGORA2 Salmonella enterica subsp enterica serovar Montevideo str CT 02035321, a genome-scale metabolic model of Salmonella enterica subsp enterica serovar Montevideo str CT 02035321, version 2.01: 23 reactions and 17 genes.

reaction | equation | compartment | EC | gene rule | PMID
4-amino-4-deoxychorismate synthase | chorismate + L-glutamine -> 4-amino-4-deoxychorismate + L-glutamate | cytosol | 2.6.1.85 | 882860.3.3165_21.peg or 882860.3.610_22.peg | -
4-aminobenzoate synthase | 4-amino-4-deoxychorismate -> 4-Aminobenzoate + H+ + Pyruvate | cytosol | 4.1.3.38 | 882860.3.1393.peg | -
dihydropteroate synthase | 2-Amino-4-hydroxy-6-hydroxymethyl-7,8-dihydropteridine + 4-Aminobenzoate -> Dihydropteroate + H2O | cytosol | 2.5.1.15 | SEEM5321_RS20080 | -
dihydrofolate synthase | ATP + Dihydropteroate + L-glutamate -> ADP + 7,8-Dihydrofolate + H+ + phosphate | cytosol | 6.3.2.12 | 882860.3.3479_11_19.peg | -
dihydrofolate reductase | 7,8-Dihydrofolate + NADP+ <-> Folate + NADPH | cytosol | 1.5.1.3 | SEEM5321_RS11305 | -
Dihydrofolate Reductase | 7,8-Dihydrofolate + H+ + NADPH <-> NADP+ + 5,6,7,8-Tetrahydrofolate | cytosol | 1.5.1.3 | 882860.3.2290_12.peg | -
TetrahydrofolateL-glutamate gamma-ligase (ADP-forming) | ATP + L-glutamate + 5,6,7,8-Tetrahydrofolate -> ADP + H+ + phosphate + Tetrahydrofolyl-[Glu](2) | cytosol | 6.3.2.17 | 882860.3.3479_11_19.peg | -
dihydropteroate synthase | 2-Amino-4-hydroxy-6-hydroxymethyl-7,8-dihydropteridine diphosphate + 4-Aminobenzoate -> Dihydropteroate + Diphosphate | cytosol | 2.5.1.15 | 882860.3.4096.peg | -
Folylpolyglutamate Synthetase (10Fthf) | 10-Formyltetrahydrofolate + ATP + 4 L-glutamate -> 10-formyltetrahydrofolate-[Glu](5) + ADP + 3 H2O + H+ + phosphate | cytosol | 6.3.2.17 | SEEM5321_RS17065 and SEEM5321_RS17065 | -
Meso-diaminopimelate D-dehydrogenase | meso-2,6-Diaminoheptanedioate + H2O + NADP+ <-> H+ + L-2-Amino-6-oxopimelate + NADPH + Ammonium | cytosol | 1.4.1.16 | 882860.3.3805.peg | -
Dihydroneopterin triphosphate pyrophosphatase | 7,8-dihydroneopterin 3-triphosphate(4-) + H2O -> Dihydroneopterin monophosphate + H+ + Diphosphate | cytosol | 3.6.1.- | - | -
Dihydroneopterin monophosphate dephosphorylase | Dihydroneopterin monophosphate + H2O -> Dihydroneopterin + phosphate | cytosol | 3.6.1.- | - | -
dihydroneopterin aldolase | Dihydroneopterin -> 2-Amino-4-hydroxy-6-hydroxymethyl-7,8-dihydropteridine + glycolaldehyde | cytosol | 4.1.2.25 | 882860.3.4015_7.peg | -
2-amino-4-hydroxy-6-hydroxymethyldihydropteridine diphosphokinase | 2-Amino-4-hydroxy-6-hydroxymethyl-7,8-dihydropteridine + ATP -> 2-Amino-4-hydroxy-6-hydroxymethyl-7,8-dihydropteridine diphosphate + AMP + H+ | cytosol | 2.7.6.3 | 882860.3.2401.peg | -
5-Formethyltetrahydrofolate Cyclo-Ligase | 5-formyltetrahydrofolate(2-) + ATP -> ADP + 5,10-Methenyltetrahydrofolate + phosphate | cytosol | 6.3.3.2 | SEEM5321_RS18915 | -
Methenyltetrahydrofolate Cyclohydrolase | H2O + 5,10-Methenyltetrahydrofolate <-> 10-Formyltetrahydrofolate + H+ | cytosol | 3.5.4.9 | SEEM5321_RS13485 and SEEM5321_RS13485 | -
formyltetrahydrofolate deformylase | 10-Formyltetrahydrofolate + H2O -> Formate + H+ + 5,6,7,8-Tetrahydrofolate | cytosol | 3.5.1.10 | SEEM5321_RS03945 | -
Methylenetetrahydrofolate Dehydrogenase (NADP) | 5,10-Methylenetetrahydrofolate + NADP+ <-> 5,10-Methenyltetrahydrofolate + NADPH | cytosol | 1.5.1.5 | SEEM5321_RS13485 and SEEM5321_RS13485 | -
methylenetetrahydrofolate reductase NADPH2 | 5-Methyltetrahydrofolate + NADP+ <-> 2 H+ + 5,10-Methylenetetrahydrofolate + NADPH | cytosol | 1.5.1.20 | SEEM5321_RS21155 | -
GTP 7, 8-8, 9-Dihydrolase | GTP + H2O -> Formamidopyrimidine nucleoside triphosphate | cytosol | 3.5.4.16 | SEEM5321_RS07495 | -
Formamidopyrimidine Nucleoside Triphosphate 7, 8-8, 9-Dihydrolase | Formamidopyrimidine nucleoside triphosphate + H2O -> 2,5-Diaminopyrimidine nucleoside triphosphate + Formate + H+ | cytosol | 3.5.4.16 | SEEM5321_RS07495 | -
GTP 7, 8-8, 9-Dihydrolase | 2,5-Diaminopyrimidine nucleoside triphosphate -> 2,5-Diamino-6-(5-triphosphoryl-3,4-trihydroxy-2-oxopentyl)- amino-4-oxopyrimidine | cytosol | 3.5.4.16 | SEEM5321_RS07495 | -
2-Amino-4-Hydroxy-6- (Erythro-1, 2, 3-Trihydroxypropyl) Dihydropteridine Triphosphate 7, 8-8, 9-Dihydrolase | 7,8-dihydroneopterin 3-triphosphate(4-) + H2O -> 2,5-Diamino-6-(5-triphosphoryl-3,4-trihydroxy-2-oxopentyl)- amino-4-oxopyrimidine | cytosol | 3.5.4.16 | SEEM5321_RS07495 | -

Subsystem: Folate metabolism